One subsystem of Path2Models BMID000000140368, a genome-scale metabolic model of Chlamydia trachomatis serovar B (strain TZ1A828/OT): 1 reaction and 1 gene.
The model assigns no subsystems; reactions are grouped by the KEGG pathway of their KEGG reaction, so a group may be only a fragment of its pathway. Arrows are two-way because the pipeline did not curate directions.

reaction | equation | compartment | EC | gene rule | PMID
sedoheptulose-7-phosphate:D-glyceraldehyde-3-phosphate glycolaldehydetransferase | sedoheptulose 7-phosphate(2-) + 1-deoxy-1-imino-D-erythrose 4-phosphate <-> 3-amino-3-deoxy-D-fructose 6-phosphate + D-ribose 5-phosphate | intracellular | 2.2.1.-, 2.2.1.1 | CTB_7551 | -

Subsystem: Biosynthesis of ansamycins